Base excision repair - Agrobacterium sp. CGMCC 11546
KEGG pathway agrc03410
Organism: Agrobacterium sp. CGMCC 11546 (Prokaryotes > Bacteria > Alphaproteobacteria > Agrobacterium)
Derived from the reference map by orthology, which does not show that the pathway is active here.
Only part of this genome's gene assignments is listed here.
Class: Genetic Information Processing > Replication and repair

Base excision repair (BER) is the predominant DNA damage repair pathway for the processing of small base lesions, derived from oxidation and alkylation damages. BER is normally defined as DNA repair initiated by lesion-specific DNA glycosylases and completed by either of the two sub-pathways: short-patch BER where only one nucleotide is replaced and long-patch BER where 2-13 nucleotides are replaced. Each sub-pathway of BER relies on the formation of protein complexes that assemble at the site of the DNA lesion and facilitate repair in a coordinated fashion. This process of complex formation appears to provide an increase in specificity and efficiency to the BER pathway, thereby facilitating the maintenance of genome integrity by preventing the accumulation of highly toxic repair intermediates.

## Genes
- GSF67_21185: DNA-3-methyladenine glycosylase 2 family protein [K01247; EC 3.2.2.21]
- ligA (GSF67_09905): DNA ligase (NAD+) [K01972; EC 6.5.1.2]
- polA (GSF67_14350): DNA polymerase I [K02335; EC 2.7.7.7]
- mutY (GSF67_02650): A/G-specific adenine glycosylase [K03575; EC 3.2.2.31]
- recJ (GSF67_06615): single-stranded-DNA-specific exonuclease [K07462; EC 3.1.-.-]
- mutM (GSF67_15420): formamidopyrimidine-DNA glycosylase [K10563; EC 3.2.2.23, 4.2.99.18]
- nth (GSF67_17215): endonuclease III [K10773; EC 3.2.2.-, 4.2.99.18]
